One subsystem of Unconfirmed_Organism:___SEED_model (rprops/Ramlibacter--CW), a genome-scale metabolic model of an organism or community that the file does not name: 3 reactions and 4 genes.
The model file names no subsystems; reactions are grouped by the subsystem or pathway that their identifiers have in BiGG, VMH, KEGG or MetaCyc, so a group may be only a fragment of its pathway.

- L-Glutamate + L-3-Cyanoalanine <=> H2O + gamma-Glutamyl-beta-cyanoalanine in the cytosol_0. (5-Glutamyl)-peptide:amino-acid 5-glutamyltransferase (EC 2.3.2.2), encoded by Ga0182879_101696 or Ga0182879_10706.
- Formamide <=> H2O + HCN in the cytosol_0. formamide hydro lyase cyanide forming (EC 2.7.1.59, 4.2.1.66, 5.1.3.8), encoded by Ga0182879_105218.
- (Z)-Phenylacetaldehyde oxime <=> H2O + Benzyl cyanide in the cytosol_0. (Z)-phenylacetaldehyde-oxime hydro-lyase (EC 4.99.1.7), encoded by Ga0182879_103143.

Subsystem: Cyanoamino acid metabolism